Pathway: Lysine degradation - Streptococcus pyogenes STAB901 (serotype M44)
KEGG pathway spyo00310
Organism: Streptococcus pyogenes STAB901 (serotype M44) (Prokaryotes > Bacteria > Bacilli > Streptococcus)
Genes are placed on KEGG's reference pathway by orthology. The organism may not use every step.
Class: Metabolism > Amino acid metabolism

## Reactions
Acetoacetyl-CoA => Acetyl-CoA. 2 Acetyl-CoA <=> CoA + Acetoacetyl-CoA (R00238, EC 2.3.1.9). Catalysed by acetyl-CoA C-acetyltransferase: STAB901_00870, STAB901_02430.
Enzyme N6-(dihydrolipoyl)lysine => Enzyme N6-(lipoyl)lysine. Enzyme N6-(dihydrolipoyl)lysine + NAD+ <=> Enzyme N6-(lipoyl)lysine + NADH + H+ (R07618, EC 1.8.1.4). Catalysed by dihydrolipoyl dehydrogenase: STAB901_04355.
Acetoacetate + Butanoyl-CoA => Acetoacetyl-CoA. Butanoyl-CoA + Acetoacetate <=> Butanoic acid + Acetoacetyl-CoA (R01365, EC 2.8.3.9). Catalysed by acetate CoA/acetoacetate CoA-transferase alpha subunit: STAB901_00875, STAB901_06755; acetate CoA/acetoacetate CoA-transferase beta subunit: STAB901_00880, STAB901_06760.
